One subsystem of AGORA2 Streptococcus pneumoniae SPN033038, a genome-scale metabolic model of Streptococcus pneumoniae SPN033038, version 2.01: 7 reactions and 7 genes.

- D-Fructose 1-phosphate <=> Dihydroxyacetone phosphate + D-Glyceraldehyde in the cytosol. D-Fructose 1-Phosphate D-Glyceraldehyde-3-Phosphate-Lyase (EC 4.1.2.13), encoded by SPN033038_RS09270.
- L-Fuculose 1-phosphate <=> Dihydroxyacetone phosphate + (S)-lactaldehyde in the cytosol. L-fuculose 1-phosphate aldolase (EC 4.1.2.17), encoded by SPN033038_RS05465.
- L-fucose <=> L-fuculose in the cytosol. L-fucose isomerase (EC 5.3.1.25), encoded by SPN033038_RS05520.
- ATP + L-fuculose => ADP + L-Fuculose 1-phosphate + H+ in the cytosol. L-fuculokinase (EC 2.7.1.51), encoded by SPN033038_RS05460.
- ATP + D-Fructose => ADP + D-Fructose 6-phosphate + H+ in the cytosol. Hexokinase (D-Fructose:ATP) (EC 2.7.1.1, 2.7.1.4), encoded by SPN033038_RS03335.
- D-Mannose 6-phosphate <=> D-Fructose 6-phosphate in the cytosol. Mannose-6-Phosphate Isomerase (EC 5.3.1.8), encoded by SPN033038_RS09875.
- H2O + mannotriose (beta-1,4) <=> D-Galactose + Melibiose in the cytosol. Alpha-galactosidase (EC 3.2.1.22), encoded by SPN033038_RS04295.

Subsystem: Fructose and mannose metabolism